One subsystem of Lactobacillus rhamnosus MTCC 5462 (Tjmoutinho/Lactobacillus), a genome-scale metabolic model of Lacticaseibacillus rhamnosus MTCC 5462: 3 reactions and 5 genes.
The model file names no subsystems; reactions are grouped by the subsystem or pathway that their identifiers have in BiGG, VMH, KEGG or MetaCyc, so a group may be only a fragment of its pathway.

1. galactarate hydro-lyase (5-dehydro-4-deoxy-D-glucarate-forming), EC 4.2.1.42
   D-Mucic acid -> H2O + 5-Dehydro-4-deoxy-D-glucarate  (cytosol)
   Genes: 947828_._9_._peg_._815

2. L-ascorbate 6-phosphate lactonase, EC 3.1.1.-
   H2O + L-Ascorbate 6-phosphate -> 3-keto-L-gulonate-6-phosphate  (cytosol)
   Genes: 947828_._9_._peg_._1834

3. rxn07493, EC 2.7.7.-, 2.7.7.69
   Phosphate + H+ + GDP-L-galactose <-> GDP + L-Galactose 1-phosphate  (cytosol)
   Genes: 947828_._9_._peg_._3709 or 947828_._9_._peg_._3711 or 947828_._9_._peg_._3712

Subsystem: Ascorbate and aldarate metabolism